One subsystem of Path2Models BMID000000142626, a genome-scale metabolic model of Yersinia enterocolitica subsp. palearctica serotype O:3 (strain DSM 13030 / CIP 106945 / Y11): 35 reactions and 53 genes.
The model assigns no subsystems; reactions are grouped by the KEGG pathway of their KEGG reaction, so a group may be only a fragment of its pathway. Arrows are two-way because the pipeline did not curate directions.

1. acetyl-CoA:phosphate acetyltransferase, EC 2.3.1.8
   CoA + acetyl phosphate(2-) <=> acetyl-CoA(4-) + phosphate  (intracellular)
   Genes: pta [Y11_02031]

2. acetyl-CoA:enzyme N6-(dihydrolipoyl)lysine S-acetyltransferase, EC 2.3.1.12
   dihydrolipoylprotein + acetyl-CoA(4-) <=> CoA + [Dihydrolipoyllysine-residue acetyltransferase] S-acetyldihydrolipoyllysine  (intracellular)
   Genes: aceF [Y11_39311] or Y11_RS13210 [Y11_27971] or aceE [Y11_39301] or lpdA [Y11_39321]

3. R03270, EC 1.2.4.1
   H(+) + [Dihydrolipoyllysine-residue acetyltransferase] S-acetyldihydrolipoyllysine + Thiamine diphosphate <=> 2-Hydroxyethyl-ThPP + Enzyme N6-(lipoyl)lysine  (intracellular)
   Genes: aceE [Y11_39301] or Y11_RS13210 [Y11_27971] or aceF [Y11_39311] or lpdA [Y11_39321]

4. pyruvate:thiamin diphosphate acetaldehydetransferase (decarboxylating), EC 1.2.4.1, 2.2.1.6, 4.1.1.1
   H(+) + H(+) + pyruvate + Thiamine diphosphate <=> CO(2) + 2-Hydroxyethyl-ThPP  (intracellular)
   Genes: aceE [Y11_39301] or ilvN [Y11_09261] or ilvB [Y11_09271] or alsS [Y11_31801] or ilvG [Y11_33411] or ilvM [Y11_33421] or ilvI [Y11_38911] or ilvN [Y11_38921] or Y11_RS13210 [Y11_27971] or aceF [Y11_39311] or lpdA [Y11_39321]

5. ATP:oxaloacetate carboxy-lyase (transphosphorylating;phosphoenolpyruvate-forming), EC 4.1.1.49
   CO(2) + ADP + phosphoenolpyruvate <=> ATP + oxaloacetate  (intracellular)
   Genes: pckA [Y11_32191] or ppc [Y11_28121]

6. (S)-malate:NAD+ oxidoreductase, EC 1.1.1.299, 1.1.1.37, 1.1.1.38
   H(+) + NADH(2-) + oxaloacetate <=> NAD(+) + (S)-malate  (intracellular)
   Genes: mdh [Y11_36521]

7. (S)-malate hydro-lyase (fumarate-forming), EC 4.2.1.2
   H2O + fumarate(2-) <=> (S)-malate  (intracellular)
   Genes: fumC [Y11_09961] or fumA [Y11_22271] or Y11_RS14920 [Y11_31601]

8. (S)-malate:NAD+ oxidoreductase (decarboxylating), EC 1.1.1.38, 1.1.1.39, 1.1.1.40, 4.1.1.3
   NAD(+) + (S)-malate <=> NADH(2-) + CO(2) + pyruvate  (intracellular)
   Genes: Y11_RS07960 [Y11_16961] or maeB [Y11_00411]

9. phosphate:oxaloacetate carboxy-lyase (adding phosphate;phosphoenolpyruvate-forming), EC 4.1.1.31
   H(+) + oxaloacetate + phosphate <=> CO(2) + H2O + phosphoenolpyruvate  (intracellular)
   Genes: ppc [Y11_28121] or pckA [Y11_32191]

10. (S)-Malate:NADP+ oxidoreductase(oxaloacetate-decarboxylating), EC 1.1.1.38, 1.1.1.39, 1.1.1.40, 4.1.1.3
   CO(2) + pyruvate + NADPH <=> NADP(+) + (S)-malate  (intracellular)
   Genes: maeB [Y11_00411]

11. acetyl-CoA:glyoxylate C-acetyltransferase (thioester-hydrolysing, carboxymethyl-forming), EC 2.3.3.9, 4.1.3.2
   H2O + acetyl-CoA(4-) + glyoxylate <=> H(+) + CoA + (S)-malate  (intracellular)
   Genes: aceB [Y11_27851]

12. (S)-malate:NADP+ oxidoreductase, EC 1.1.1.299, 1.1.1.82
   H(+) + oxaloacetate + NADPH <=> NADP(+) + (S)-malate  (intracellular)
   Genes: mdh [Y11_36521]

13. pyruvate:ubiquinone oxidoreductase, EC 1.2.5.1
   H2O + pyruvate + Ubiquinone <=> CO(2) + acetate + Ubiquinol  (intracellular)
   Genes: poxB [Y11_03831]

14. ATP:acetate phosphotransferase, EC 2.7.2.1, 2.7.2.15
   acetyl phosphate(2-) + ADP <=> acetate + ATP  (intracellular)
   Genes: ackA [Y11_02051] or Y11_RS07650 [Y11_16341]

15. ATP:acetate adenylyltransferase, EC 6.2.1.1
   H(+) + acetate + ATP <=> diphosphate(3-) + acetyl AMP  (intracellular)
   Genes: acs [Y11_35151]

16. acetyl adenylate:CoA acetyltransferase, EC 6.2.1.1
   H(+) + AMP + acetyl-CoA(4-) <=> CoA + acetyl AMP  (intracellular)
   Genes: acs [Y11_35151]

17. diphosphate:acetate phosphotransferase, EC 2.7.2.12
   acetyl phosphate(2-) + phosphate <=> diphosphate(3-) + acetate  (intracellular)
   Genes: ackA [Y11_02051] or Y11_RS07650 [Y11_16341]

18. Acetyl phosphate phosphohydrolase, EC 3.6.1.7
   H2O + acetyl phosphate(2-) <=> H(+) + acetate + phosphate  (intracellular)
   Genes: yccX [Y11_04771]

19. Acetate:CoA ligase (ADP-forming), EC 6.2.1.13
   CoA + acetate + ATP <=> acetyl-CoA(4-) + ADP + phosphate  (intracellular)
   Genes: acs [Y11_35151]

20. acetyl-CoA:3-methyl-2-oxobutanoate C-acetyltransferase (thioester-hydrolysing, carboxymethyl-forming), EC 2.3.3.13, 4.1.3.12
   H2O + acetyl-CoA(4-) + 3-methyl-2-oxobutanoate <=> H(+) + CoA + (2S)-2-isopropylmalate(2-)  (intracellular)
   Genes: leuA [Y11_38861]

21. acetaldehyde:NAD+ oxidoreductase (CoA-acetylating), EC 1.2.1.10
   H(+) + NADH(2-) + acetyl-CoA(4-) <=> CoA + acetaldehyde + NAD(+)  (intracellular)
   Genes: adhE [Y11_11021]

22. enzyme N6-(dihydrolipoyl)lysine:NAD+ oxidoreductase, EC 1.8.1.4
   H(+) + NADH(2-) + Enzyme N6-(lipoyl)lysine <=> dihydrolipoylprotein + NAD(+)  (intracellular)
   Genes: Y11_RS13210 [Y11_27971] or lpdA [Y11_39321] or odhB [Y11_18591] or sucA [Y11_18601] or aceE [Y11_39301] or aceF [Y11_39311]

23. (R)-Lactate:NAD+ oxidoreductase, EC 1.1.1.28
   H(+) + NADH(2-) + pyruvate <=> (R)-lactate + NAD(+)  (intracellular)
   Genes: Y11_RS04135 [Y11_08921] or dld [Y11_17931]

24. (R)-S-Lactoylglutathione hydrolase, EC 3.1.2.6
   H(+) + (R)-lactate + glutathione <=> (R)-S-lactoylglutathionate(1-) + H2O  (intracellular)
   Genes: gloB [Y11_41471]

25. (R)-S-Lactoylglutathione methylglyoxal-lyase (isomerizing), EC 4.4.1.5
   methylglyoxal + glutathione <=> (R)-S-lactoylglutathionate(1-)  (intracellular)
   Genes: gloA [Y11_08351]

26. (R)-Lactaldehyde:NAD+ oxidoreductase, EC 1.1.1.21, 1.1.1.78, 1.1.1.79
   H(+) + NADH(2-) + methylglyoxal <=> NAD(+) + (R)-lactaldehyde  (intracellular)
   Genes: ghrA [Y11_12471]

27. Acetyl-CoA:formate C-acetyltransferase, EC 1.97.1.4, 2.3.1.54
   CoA + pyruvate <=> acetyl-CoA(4-) + formate  (intracellular)
   Genes: pflB [Y11_04081] or pflB [Y11_35791] or Y11_RS18455 [Y11_38771] or Y11_RS13210 [Y11_27971] or aceE [Y11_39301] or aceF [Y11_39311] or lpdA [Y11_39321]

28. Acetyl-CoA:carbon-dioxide ligase (ADP-forming), EC 6.4.1.2
   H(+) + malonyl-CoA(5-) + ADP + phosphate <=> acetyl-CoA(4-) + ATP + bicarbonate  (intracellular)
   Genes: accD [Y11_01801] or accB [Y11_27201] or accC [Y11_27211] or accA [Y11_41181]

29. pyruvate:ferredoxin 2-oxidoreductase (CoA-acetylating), EC 1.2.7.-, 1.2.7.1
   H(+) + CO(2) + reduced ferredoxin + acetyl-CoA(4-) <=> CoA + oxidized ferredoxin + pyruvate  (intracellular)
   Genes: pflB [Y11_04081] or Y11_RS13210 [Y11_27971] or pflB [Y11_35791] or Y11_RS18455 [Y11_38771] or aceE [Y11_39301] or aceF [Y11_39311] or lpdA [Y11_39321] or nifJ [Y11_08871]

30. ATP:pyruvate 2-O-phosphotransferase, EC 2.7.1.40
   pyruvate + ATP <=> H(+) + ADP + phosphoenolpyruvate  (intracellular)
   Genes: pykF [Y11_08251] or pyk [Y11_11741] or ndk [Y11_42871] or ppsA [Y11_08141]

31. ATP:pyruvate,water phosphotransferase, EC 2.7.9.2
   H2O + pyruvate + ATP <=> 2 H(+) + AMP + phosphoenolpyruvate + phosphate  (intracellular)
   Genes: ppsA [Y11_08141] or pykF [Y11_08251] or pyk [Y11_11741]

32. NTP:pyruvate O2-phosphotransferase, EC 2.7.1.40
   pyruvate + ribonucleoside triphosphate <=> ribonucleoside diphosphate + phosphoenolpyruvate  (intracellular)
   Genes: pykF [Y11_08251] or pyk [Y11_11741] or ppsA [Y11_08141]

33. GTP:oxaloacetate carboxy-lyase (adding GTP;phosphoenolpyruvate-forming), EC 4.1.1.32
   H(+) + oxaloacetate + GTP <=> CO(2) + GDP(2-) + phosphoenolpyruvate  (intracellular)
   Genes: ppc [Y11_28121] or pckA [Y11_32191]

34. ITP:oxaloacetate carboxy-lyase (adding ITP; phosphoenolpyruvate-forming), EC 4.1.1.32, 4.1.1.49
   H(+) + CO(2) + phosphoenolpyruvate + IDP <=> ITP(3-) + oxaloacetate  (intracellular)
   Genes: ppc [Y11_28121] or pckA [Y11_32191]

35. Succinate:ubiquinone oxidoreductase, EC 1.3.5.1
   succinate(2-) + Ubiquinone <=> Ubiquinol + fumarate(2-)  (intracellular)
   Genes: Y11_RS08735 [Y11_18611] or sdhA [Y11_18621] or sdhD [Y11_18631] or sdhC [Y11_18641] or frdD [Y11_35961] or frdC [Y11_35971] or Y11_RS17095 [Y11_35981] or frdA [Y11_35991]

Genes: aceE, ilvN, ilvB, alsS, ilvG, ilvM, ilvI, Y11_RS13210, aceF, lpdA, pykF, pyk, ndk, ppsA, odhB, sucA, pckA, ppc, fumC, fumA, Y11_RS14920, mdh, leuA, adhE, pta, ackA, Y11_RS07650, gloA, Y11_RS04135, dld, gloB, Y11_RS07960, maeB, pflB, Y11_RS18455, aceB, poxB, acs, accD, accB, accC, accA, ghrA, yccX, nifJ, Y11_RS08735, sdhA, sdhD, sdhC, frdD, frdC, Y11_RS17095, frdA

Subsystem: Pyruvate metabolism